Benzoate degradation in Yersinia enterocolitica subsp palearctica 556 8265
Subsystem of AGORA2 Yersinia enterocolitica subsp palearctica 556 8265, a genome-scale metabolic model of Yersinia enterocolitica subsp palearctica 556 8265, version 2.01. It holds 3 reactions and 3 genes.

- 2-Hydroxymuconate <=> 4-Oxalocrotonate in the cytosol. 4-oxalocrotonate tautomerase (EC 5.3.2.6), encoded by YEPF_RS05225. MetaNetX MNXR59574.
- 10-Deacetyl-2-debenzoylbaccatin III + Benzoyl-CoA <=> 10-Deacetylbaccatin III + Coenzyme A in the cytosol. Benzoyl-CoA:taxan-2alpha-ol O-benzoyltransferase, encoded by YEPF_RS07190.
- 4-Carboxy-2-hydroxymuconate semialdehyde + Water <=> 4-Carboxy-2-oxo-4-pentenoate + Formate + proton in the cytosol. 4-Carboxy-2-hydroxymuconate semialdehyde Hydrolase, encoded by YEPF_RS16120.